Cardiolipin Biosynthesis CL(8:0/8:0/10:0/i-12:0) (SMP0345373)

Organism: Mus musculus
Category: Metabolite Pathway / Metabolic

Summary:
Cardiolipin (CL) is an important component of the inner mitochondrial membrane where it constitutes about 20% of the total lipid composition. It is essential for the optimal function of numerous enzymes that are involved in mitochondrial energy metabolism (Wikipedia). Cardiolipin biosynthesis occurs mainly in the mitochondria, but there also exists an alternative synthesis route for CDP-diacylglycerol that takes place in the endoplasmic reticulum. This second route may supplement this pathway. All membrane-localized enzymes are coloured dark green in the image. First, dihydroxyacetone phosphate (or glycerone phosphate) from glycolysis is used by the cytosolic enzyme glycerol-3-phosphate dehydrogenase [NAD(+)] to synthesize sn-glycerol 3-phosphate. Second, the mitochondrial outer membrane enzyme glycerol-3-phosphate acyltransferase esterifies an acyl-group to the sn-1 position of sn-glycerol 3-phosphate to form 1-acyl-sn-glycerol 3-phosphate (lysophosphatidic acid or LPA). Third, the enzyme 1-acyl-sn-glycerol-3-phosphate acyltransferase converts LPA into phosphatidic acid (PA or 1,2-diacyl-sn-glycerol 3-phosphate) by esterifying an acyl-group to the sn-2 position of the glycerol backbone. PA is then transferred to the inner mitochondrial membrane to continue cardiolipin synthesis. Fourth, magnesium-dependent phosphatidate cytidylyltransferase catalyzes the conversion of PA into CDP-diacylglycerol. Fifth, CDP-diacylglycerol--glycerol-3-phosphate 3-phosphatidyltransferase synthesizes phosphatidylglycerophosphate (PGP). Sixth, phosphatidylglycerophosphatase and protein-tyrosine phosphatase dephosphorylates PGP to form phosphatidylglycerol (PG). Last, cardiolipin synthase catalyzes the synthesis of cardiolipin by transferring a phosphatidyl group from a second CDP-diacylglycerol to PG. It requires a divalent metal cation cofactor.

References:
PMID 3027100, PMID 3755721, PMID 3015943, PMID 1721057, PMID 16682971, PMID 16141072